Penicillin and cephalosporin biosynthesis in Paracoccus denitrificans (strain Pd 1222)
Subsystem of Path2Models BMID000000140337, a genome-scale metabolic model of Paracoccus denitrificans (strain Pd 1222). It holds 2 reactions and 5 genes.
The model assigns no subsystems; reactions are grouped by the KEGG pathway of their KEGG reaction, so a group may be only a fragment of its pathway. Arrows are two-way because the pipeline did not curate directions.

1. Penicillin amidohydrolase, EC 3.5.1.11
   H2O + penicillin <-> 6-aminopenicillanic acid zwitterion + fatty acid anion  (intracellular)
   Genes: Pden_4002 or Pden_4813 or MetaCyc_GCVQ_4856_MONOMER or MetaCyc_GCVQ_4045_MONOMER
   KEGG R02170

2. Penicillin hydrolase, EC 3.5.2.6
   H2O + penicillin <-> penicilloic acid  (intracellular)
   Genes: Pden_3450
   KEGG R06363